Sesquiterpenoid and triterpenoid biosynthesis in Mycobacteroides abscessus
Subsystem of 36809.583 (emmamglass/ProbioticsAndWomensHealth), a genome-scale metabolic model of Mycobacteroides abscessus. It holds 6 reactions and 3 genes.
The model file names no subsystems; reactions are grouped by the subsystem or pathway that their identifiers have in BiGG, VMH, KEGG or MetaCyc, so a group may be only a fragment of its pathway.
The model names genes by KEGG entries, such as salb:XNR_1579. These are probably homologs, not this organism's own genes.

- epi-Isozizaene + NADPH + O2 + H+ <-> (5S)-Albaflavenol + H2O + NADP in the cytosol. (+)-Epi-Isozizaene,Nadph:Oxygen Oxidoreductase (5S-Hydroxylating) (EC 1.14.13.106), encoded by salb:XNR_1579 or sky:D0C37_09630.
- NADPH + O2 + H+ + (5S)-Albaflavenol <-> Albaflavenone + 2 H2O + NADP in the cytosol. (5S)-Albaflavenol,Nadph:Oxygen 5-Oxidoreductase (EC 1.14.13.106), encoded by salb:XNR_1579 or sky:D0C37_09630.
- NADPH + O2 + H+ + (5R)-Albaflavenol <-> 2 H2O + NADP + Albaflavenone in the cytosol. (5R)-Albaflavenol,Nadph:Oxygen 5-Oxidoreductase (EC 1.14.13.106), encoded by salb:XNR_1579 or sky:D0C37_09630.
- NADPH + O2 + H+ + epi-Isozizaene <-> (5R)-Albaflavenol + H2O + NADP in the cytosol. (+)-Epi-Isozizaene,Nadph:Oxygen Oxidoreductase (5R-Hydroxylating) (EC 1.14.13.106), encoded by salb:XNR_1579 or sky:D0C37_09630.
- Farnesyldiphosphate -> beta-Farnesene + PPi + H+ in the cytosol. (2E,6E)-Farnesyl-Diphosphate Diphosphate-Lyase [(E)-Beta-Farnesene-Forming] (EC 4.2.3.47), encoded by salb:XNR_1579 or sky:D0C37_09630.
- Pentalenene + 2 NADPH + 2 O2 + 2 H+ <-> (1R,3aR,5aS,8aR)-1,7,7-trimethyl-1,2,3,3a,5a,6,7,8-octahydrocyclopenta[c]pentalene-4-carbaldehyde + 3 H2O + 2 NADP in the cytosol. Pentalenene,Nadph:Oxygen 13-Oxidoreductase (EC 1.14.13.133), encoded by sbh:SBI_09680.